One subsystem of SRR9274816.asm1 (Gibbons-Lab/2021_microbiome_course_data), a genome-scale metabolic model of an organism or community that the file does not name: 6 reactions and 6 genes.
The model file names no subsystems; reactions are grouped by the subsystem or pathway that their identifiers have in BiGG, VMH, KEGG or MetaCyc, so a group may be only a fragment of its pathway.

- Choline + Nicotinamide adenine dinucleotide phosphate => Betaine aldehyde + H+ + Nicotinamide adenine dinucleotide phosphate - reduced in the cytosol. CHOLD3, encoded by k141_15_63 or k141_44_270.
- Glycine + H+ + Lipoylprotein S2X => S Aminomethyldihydrolipoylprotein CH6NS2X + CO2 in the cytosol. Glycine-cleavage complex (EC 1.4.4.2), encoded by k141_9_18.
- 2-Oxobutanoate + Coenzyme A + Nicotinamide adenine dinucleotide => CO2 + Nicotinamide adenine dinucleotide - reduced + Propanoyl-CoA in the cytosol. 2-Oxobutanoate dehydrogenase, cytosolic, encoded by k141_50_64.
- L-Serine => 2-aminoprop-2-enoate + H2O + H+ in the cytosol. SERDA, encoded by k141_44_5.
- 2-aminoprop-2-enoate + H2O + H+ => Ammonium + Pyruvate in the cytosol. APDH, no gene assigned.
- L-Serine => H+ + Ammonia + Pyruvate in the cytosol. L-serine ammonia-lyase (EC 4.3.1.15, 4.3.1.17, 4.3.1.19), encoded by k141_8_2.

Subsystem: Glycine, serine and threonine metabolism